bh_ungapfilled_model (hariszaf/metabolic_toy_model): Phenylalanine, tyrosine and tryptophan biosynthesis
Organism: an organism or community that the file does not name
22 reactions and 20 genes.
The model file names no subsystems; reactions are grouped by the subsystem or pathway that their identifiers have in BiGG, VMH, KEGG or MetaCyc, so a group may be only a fragment of its pathway.

reaction | equation | compartment | EC | gene rule | PMID
ATP:shikimate 3-phosphotransferase | ATP + Shikimate -> ADP + H+ + 3-phosphoshikimate | cytosol | 2.7.1.71 | fig.6666666.990220.peg.187 or fig.6666666.990220.peg.944 | -
Phosphoenolpyruvate:3-phosphoshikimate 5-O-(1-carboxyvinyl)-transferase | Phosphoenolpyruvate + 3-phosphoshikimate <-> Phosphate + 5-O--1-Carboxyvinyl-3-phosphoshikimate | cytosol | 2.5.1.19 | fig.6666666.990220.peg.1896 or fig.6666666.990220.peg.3682 | -
5-O-(1-Carboxyvinyl)-3-phosphoshikimate phosphate-lyase (chorismate-forming) | 5-O--1-Carboxyvinyl-3-phosphoshikimate -> Phosphate + Chorismate | cytosol | 4.2.3.5 | fig.6666666.990220.peg.2857 | -
Chorismate pyruvate-lyase (amino-accepting) | L-Glutamine + Chorismate -> Pyruvate + L-Glutamate + H+ + Anthranilate | cytosol | 4.1.3.27 | fig.6666666.990220.peg.4336 and fig.6666666.990220.peg.4337 | -
N-(5-Phospho-D-ribosyl)anthranilate:pyrophosphate phosphoribosyl-transferase | Anthranilate + PRPP -> PPi + H+ + N-5-phosphoribosyl-anthranilate | cytosol | 2.4.2.18 | fig.6666666.990220.peg.4337 | -
N-(5-Phospho-beta-D-ribosyl)anthranilate ketol-isomerase | N-5-phosphoribosyl-anthranilate <-> 1-(2-carboxyphenylamino)-1-deoxyribulose 5-phosphate | cytosol | 5.3.1.24 | fig.6666666.990220.peg.4338 | -
1-(2-Carboxyphenylamino)-1-deoxy-D-ribulose-5-phosphate carboxy-lyase(cyclizing) | H+ + 1-(2-carboxyphenylamino)-1-deoxyribulose 5-phosphate -> H2O + CO2 + Indoleglycerol phosphate | cytosol | 4.1.1.48 | fig.6666666.990220.peg.4338 | -
(1S,2R)-1-C-(indol-3-yl)glycerol 3-phosphate D-glyceraldehyde-3-phosphate-lyase | Indoleglycerol phosphate <-> Glyceraldehyde3-phosphate + indol | cytosol | 4.1.2.8, 4.2.1.20 | fig.6666666.990220.peg.4339 and fig.6666666.990220.peg.4340 | -
L-serine hydro-lyase (adding indole; L-tryptophan-forming) | L-Serine + indol -> H2O + L-Tryptophan | cytosol | 4.2.1.122, 4.2.1.20 | fig.6666666.990220.peg.4339 and fig.6666666.990220.peg.4340 | -
Chorismate pyruvatemutase | Chorismate -> Prephenate | cytosol | 5.4.99.5 | fig.6666666.990220.peg.3684 or fig.6666666.990220.peg.619 or fig.6666666.990220.peg.3682 or fig.6666666.990220.peg.3684 | -
Prephenate:NAD+ oxidoreductase(decarboxylating) | NAD + Prephenate -> NADH + CO2 + p-hydroxyphenylpyruvate | cytosol | 1.3.1.12 | fig.6666666.990220.peg.1896 or fig.6666666.990220.peg.3682 | -
Prephenate:NADP+ oxidoreductase(decarboxylating) | NADP + Prephenate -> NADPH + CO2 + p-hydroxyphenylpyruvate | cytosol | 1.3.1.13 | fig.6666666.990220.peg.3682 | -
prephenate hydro-lyase (decarboxylating; phenylpyruvate-forming) | H+ + Prephenate -> H2O + CO2 + Phenylpyruvate | cytosol | 4.2.1.51, 4.2.1.91 | fig.6666666.990220.peg.3684 or fig.6666666.990220.peg.3682 or fig.6666666.990220.peg.3684 | -
chorismate pyruvate-lyase (amino-accepting; anthranilate-forming) | NH3 + Chorismate -> H2O + Pyruvate + H+ + Anthranilate | cytosol | 4.1.3.27 | fig.6666666.990220.peg.4336 and fig.6666666.990220.peg.4337 | -
Shikimate:NADP+ 3-oxidoreductase | NADP + Shikimate <-> NADPH + H+ + 3-Dehydroshikimate | cytosol | 1.1.1.25, 1.1.1.282 | fig.6666666.990220.peg.3426 or fig.6666666.990220.peg.715 or fig.6666666.990220.peg.3117 | -
shikimate:NAD+ 3-oxidoreductase | NAD + Shikimate <-> NADH + H+ + 3-Dehydroshikimate | cytosol | 1.1.1.-, 1.1.1.282 | fig.6666666.990220.peg.715 | -
L-quinate:NAD+ 3-oxidoreductase | NAD + Quinate <-> NADH + H+ + 5-Dehydroquinate | cytosol | 1.1.1.24, 1.1.1.282 | fig.6666666.990220.peg.715 | -
3-Dehydroquinate hydro-lyase | 5-Dehydroquinate -> H2O + 3-Dehydroshikimate | cytosol | 4.2.1.10 | fig.6666666.990220.peg.714 | -
L-quinate:NADP+ 3-oxidoreductase | NADP + Quinate <-> NADPH + H+ + 5-Dehydroquinate | cytosol | 1.1.1.282 | fig.6666666.990220.peg.715 | -
Phosphoenolpyruvate:D-erythrose-4-phosphate C-(1-carboxyvinyl)transferase (phosphate hydrolysing, 2-carboxy-2-oxoethyl-forming) | H2O + Phosphoenolpyruvate + D-Erythrose4-phosphate -> Phosphate + DAHP | cytosol | 2.5.1.54, 4.1.2.15 | fig.6666666.990220.peg.1282 or fig.6666666.990220.peg.3681 or fig.6666666.990220.peg.702 | -
2-Dehydro-3-deoxy-D-arabino-heptonate 7-phosphate phosphate-lyase (cyclyzing) | DAHP -> Phosphate + 5-Dehydroquinate | cytosol | 4.2.3.4 | fig.6666666.990220.peg.943 | -
L-arogenate:NAD+ oxidoreductase | NAD + Pretyrosine -> NADH + CO2 + L-Tyrosine | cytosol | 1.3.1.43, 1.3.1.79 | fig.6666666.990220.peg.3682 | -

Genes: fig.6666666.990220.peg.4339, fig.6666666.990220.peg.4340, fig.6666666.990220.peg.187, fig.6666666.990220.peg.944, fig.6666666.990220.peg.1896, fig.6666666.990220.peg.3682, fig.6666666.990220.peg.943, fig.6666666.990220.peg.4336, fig.6666666.990220.peg.4337, fig.6666666.990220.peg.3684, fig.6666666.990220.peg.619, fig.6666666.990220.peg.3426, fig.6666666.990220.peg.715, fig.6666666.990220.peg.3117, fig.6666666.990220.peg.2857, fig.6666666.990220.peg.4338, fig.6666666.990220.peg.714, fig.6666666.990220.peg.1282, fig.6666666.990220.peg.3681, fig.6666666.990220.peg.702